SRR9205748.asm1 (Gibbons-Lab/2021_microbiome_course_data): Pyrimidine catabolism
Organism: an organism or community that the file does not name
3 reactions and 3 genes.
The model file names no subsystems; reactions are grouped by the subsystem or pathway that their identifiers have in BiGG, VMH, KEGG or MetaCyc, so a group may be only a fragment of its pathway.

1. Dihydropyrimidinase (dihydrothymine), EC 3.5.2.2
   5,6-Dihydrothymine + H2O => 3-Ureidoisobutyrate + H+  (cytosol)
   Genes: k141_33_62
   Rhea 37335, 37336; MetaNetX MNXR97433

2. Dihydrouracil dehydrogenase (NADP), EC 1.3.1.2
   5,6-dihydrouracil + NADP+ <=> H+ + NADPH + Uracil  (cytosol)
   Genes: k141_102_5 or (k141_102_5 and k141_35_61)
   Rhea 18093, 18094; KEGG R00978; MetaNetX MNXR97814

3. Dihydrothymin dehydrogenase (NADP), EC 1.3.1.2
   5,6-Dihydrothymine + NADP+ <=> H+ + NADPH + Thymine  (cytosol)
   Genes: k141_102_5 or (k141_102_5 and k141_35_61)
   MetaNetX MNXR97815